A KEGG organism pathway
Organism: Pseudomonas entomophila (Prokaryotes > Bacteria > other Gammaproteobacteria > Pseudomonas) (part 2 of 2)
Genes are placed on KEGG's reference pathway by orthology. The organism may not use every step.

## Reaction sequence 15
7) Cobalt-precorrin 5A => Cobalt-precorrin 5B. Cobalt-precorrin 5A + H2O <=> Cobalt-precorrin 5B + Acetaldehyde (R07772, EC 3.7.1.12). Catalysed by cobalt-precorrin 5A hydrolase: PSEEN2428; cobalt-precorrin 5A hydrolase / cobalt-factor III methyltransferase / precorrin-3B C17-methyltransferase: cobJ.
8) Cobalt-precorrin 5B => Cobalt-precorrin 6. Cobalt-precorrin 5B + S-Adenosyl-L-methionine <=> Cobalt-precorrin 6 + S-Adenosyl-L-homocysteine (R07773, EC 2.1.1.195). Catalysed by cobalt-precorrin-5B (C1)-methyltransferase: cbiD (PSEEN4873).
9) Cobalt-precorrin 6 => Cobalt-dihydro-precorrin 6. Cobalt-precorrin 6 + NADH + H+ <=> Cobalt-dihydro-precorrin 6 + NAD+ (R05812, EC 1.3.1.106). Catalysed by precorrin-6A/cobalt-precorrin-6A reductase: cobK (PSEEN4874).
10) Cobalt-dihydro-precorrin 6 => Cobalt-precorrin 7. Cobalt-dihydro-precorrin 6 + S-Adenosyl-L-methionine <=> Cobalt-precorrin 7 + S-Adenosyl-L-homocysteine + CO2 (R07774, EC 2.1.1.196). Catalysed by precorrin-6B C5,15-methyltransferase / cobalt-precorrin-6B C5,C15-methyltransferase: cobL (PSEEN4872).
11) Cobalt-precorrin 7 => Cobalt-precorrin 8. Cobalt-precorrin 7 + S-Adenosyl-L-methionine <=> Cobalt-precorrin 8 + S-Adenosyl-L-homocysteine (R07775, EC 2.1.1.289). Catalysed by precorrin-6B C5,15-methyltransferase / cobalt-precorrin-6B C5,C15-methyltransferase: cobL.
12) Cobalt-precorrin 8 <=> Cobyrinate (R05814, EC 5.4.99.60). Catalysed by precorrin-8X/cobalt-precorrin-8 methylmutase: cobH (PSEEN4870).
13) Cobyrinate => Cob(II)yrinate a,c diamide. Cobyrinate + 2 L-Glutamine + 2 ATP + 2 H2O <=> Cob(II)yrinate a,c diamide + 2 L-Glutamate + 2 ADP + 2 Orthophosphate (R05815, EC 6.3.5.11). Catalysed by cobyrinic acid a,c-diamide synthase: PSEEN1379.

## Reaction sequence 16
1) Uroporphyrinogen III => Precorrin 2. Reaction R03194 (cysG, PSEEN5351), as in step 6 of reaction sequence 5.
2) Precorrin 2 => Precorrin 3A. S-Adenosyl-L-methionine + Precorrin 2 <=> S-Adenosyl-L-homocysteine + Precorrin 3A + H+ (R03948, EC 2.1.1.130). Catalysed by precorrin-2/cobalt-factor-2 C20-methyltransferase: cobI.
3) Precorrin 3A => Precorrin 3B. Precorrin 3A + Oxygen + NADH + H+ <=> Precorrin 3B + NAD+ + H2O (R05217, EC 1.14.13.83). Catalysed by precorrin-3B synthase: cobG (PSEEN4871).
4) Precorrin 3B => Precorrin 4. S-Adenosyl-L-methionine + Precorrin 3B <=> S-Adenosyl-L-homocysteine + Precorrin 4 (R05180, EC 2.1.1.131). Catalysed by cobalt-precorrin 5A hydrolase / cobalt-factor III methyltransferase / precorrin-3B C17-methyltransferase: cobJ.
5) Precorrin 4 => Precorrin 5. S-Adenosyl-L-methionine + Precorrin 4 <=> S-Adenosyl-L-homocysteine + Precorrin 5 (R05181, EC 2.1.1.133). Catalysed by precorrin-4/cobalt-precorrin-4 C11-methyltransferase: cobM.
6) Precorrin 5 => Precorrin 6X. Precorrin 6X + Acetate + S-Adenosyl-L-homocysteine <=> Precorrin 5 + S-Adenosyl-L-methionine + H2O (R05219, EC 2.1.1.152). Catalysed by precorrin-6A synthase: PSEEN3208.
7) Precorrin 6X => Precorrin 6Y. Precorrin 6Y + NADP+ <=> Precorrin 6X + NADPH + H+ (R05150, EC 1.3.1.54). Catalysed by precorrin-6A/cobalt-precorrin-6A reductase: cobK.
8) Precorrin 6Y => Precorrin 8X. 2 S-Adenosyl-L-methionine + Precorrin 6Y <=> 2 S-Adenosyl-L-homocysteine + Precorrin 8X + CO2 (R05149, EC 2.1.1.132). Catalysed by precorrin-6B C5,15-methyltransferase / cobalt-precorrin-6B C5,C15-methyltransferase: cobL.
9) Precorrin 8X <=> Hydrogenobyrinate (R05177, EC 5.4.99.61). Catalysed by precorrin-8X/cobalt-precorrin-8 methylmutase: cobH.
10) Hydrogenobyrinate => Hydrogenobyrinate a,c diamide. Hydrogenobyrinate + 2 L-Glutamine + 2 ATP + 2 H2O <=> Hydrogenobyrinate a,c diamide + 2 Orthophosphate + 2 L-Glutamate + 2 ADP (R05224, EC 6.3.5.9). Catalysed by cobyrinic acid a,c-diamide synthase: PSEEN1379.
11) Hydrogenobyrinate a,c diamide => Cob(II)yrinate a,c diamide. Hydrogenobyrinate a,c diamide + Cobalt ion + ATP + H2O <=> Cob(II)yrinate a,c diamide + Orthophosphate + ADP + H+ (R05227, EC 6.6.1.2). Catalysed by cobaltochelatase CobN: PSEEN2433.

## Reaction sequence 17 (genes listed for only part of it)
1) Malonyl-[acyl-carrier protein] => Malonyl-[acp] methyl ester. S-Adenosyl-L-methionine + Malonyl-[acyl-carrier protein] <=> S-Adenosyl-L-homocysteine + Malonyl-[acp] methyl ester (R09543, EC 2.1.1.197). Catalysed by malonyl-CoA O-methyltransferase: bioC (PSEEN5118).
2) Malonyl-[acp] methyl ester => 3-Ketoglutaryl-[acp] methyl ester. Malonyl-[acp] methyl ester + Malonyl-[acyl-carrier protein] <=> 3-Ketoglutaryl-[acp] methyl ester + CO2 + Acyl-carrier protein (R10115, EC 2.3.1.179, 2.3.1.41). Catalysed by 3-oxoacyl-[acyl-carrier-protein] synthase I: PSEEN0348, fabB (PSEEN3623); 3-oxoacyl-[acyl-carrier-protein] synthase II: PSEEN0345, fabF (PSEEN1621).
3) 3-Ketoglutaryl-[acp] methyl ester => 3-Hydroxyglutaryl-[acp] methyl ester. 3-Ketoglutaryl-[acp] methyl ester + NADPH + H+ <=> 3-Hydroxyglutaryl-[acp] methyl ester + NADP+ (R10116, EC 1.1.1.100). Catalysed by 3-oxoacyl-[acyl-carrier protein] reductase: PSEEN0346, PSEEN0663, PSEEN1557, fabG (PSEEN1618), PSEEN2587, PSEEN3111.
4) 3-Hydroxyglutaryl-[acp] methyl ester => Enoylglutaryl-[acp] methyl ester. 3-Hydroxyglutaryl-[acp] methyl ester <=> Enoylglutaryl-[acp] methyl ester + H2O (R10117, EC 4.2.1.59). Catalysed by 3-hydroxyacyl-[acyl-carrier-protein] dehydratase: fabZ (PSEEN4209).
5) Enoylglutaryl-[acp] methyl ester => Glutaryl-[acp] methyl ester. Reaction R10118. No gene is listed for this step.
6) Glutaryl-[acp] methyl ester => 3-Ketopimeloyl-[acp] methyl ester. Glutaryl-[acp] methyl ester + Malonyl-[acyl-carrier protein] <=> 3-Ketopimeloyl-[acp] methyl ester + CO2 + Acyl-carrier protein (R10119, EC 2.3.1.179, 2.3.1.41). Catalysed by 3-oxoacyl-[acyl-carrier-protein] synthase I: PSEEN0348, fabB; 3-oxoacyl-[acyl-carrier-protein] synthase II: PSEEN0345, fabF.
7) 3-Ketopimeloyl-[acp] methyl ester => 3-Hydroxypimeloyl-[acp] methyl ester. 3-Ketopimeloyl-[acp] methyl ester + NADPH + H+ <=> 3-Hydroxypimeloyl-[acp] methyl ester + NADP+ (R10120, EC 1.1.1.100). Catalysed by 3-oxoacyl-[acyl-carrier protein] reductase: PSEEN0346, PSEEN0663, PSEEN1557, fabG, PSEEN2587, PSEEN3111.
8) 3-Hydroxypimeloyl-[acp] methyl ester => Enoylpimeloyl-[acp] methyl ester. 3-Hydroxypimeloyl-[acp] methyl ester <=> Enoylpimeloyl-[acp] methyl ester + H2O (R10121, EC 4.2.1.59). Catalysed by 3-hydroxyacyl-[acyl-carrier-protein] dehydratase: fabZ.
9) Enoylpimeloyl-[acp] methyl ester => Pimeloyl-[acyl-carrier protein] methyl ester. Reaction R10122. No gene is listed for this step.
10) Pimeloyl-[acyl-carrier protein] methyl ester => Pimeloyl-[acyl-carrier protein]. Pimeloyl-[acyl-carrier protein] methyl ester + H2O <=> Pimeloyl-[acyl-carrier protein] + Methanol (R09725, EC 3.1.1.85). Catalysed by pimeloyl-[acyl-carrier protein] methyl ester esterase: bioH (PSEEN5119).

## Reaction sequence 18 (genes listed for only part of it)
1) GTP => 2,5-Diamino-6-(5-phospho-D-ribosylamino)pyrimidin-4(3H)-one. Reaction R00425 (ribA, ribB_A, ribB_A-2), as in step 1 of reaction sequence 3.
2) 2,5-Diamino-6-(5-phospho-D-ribosylamino)pyrimidin-4(3H)-one => Dihydroneopterin phosphate. Reaction R11072. No gene is listed for this step.
3) Dihydroneopterin phosphate => 7,8-Dihydroneopterin. Reaction R04621. No gene is listed for this step.
4) 7,8-Dihydroneopterin => 6-(Hydroxymethyl)-7,8-dihydropterin. 7,8-Dihydroneopterin <=> Glycolaldehyde + 6-(Hydroxymethyl)-7,8-dihydropterin (R03504, EC 4.1.2.25). Catalysed by 7,8-dihydroneopterin aldolase/epimerase/oxygenase: folB (PSEEN0419).
5) 6-(Hydroxymethyl)-7,8-dihydropterin => 6-Hydroxymethyl-7,8-dihydropterin diphosphate. ATP + 6-(Hydroxymethyl)-7,8-dihydropterin <=> AMP + 6-Hydroxymethyl-7,8-dihydropterin diphosphate (R03503, EC 2.7.6.3). Catalysed by 2-amino-4-hydroxy-6-hydroxymethyldihydropteridine diphosphokinase: PSEEN0420, folK-2 (PSEEN4734).
6) From the product of step 4: 6-(Hydroxymethyl)-7,8-dihydropterin => Dihydropteroate. 6-(Hydroxymethyl)-7,8-dihydropterin + 4-Aminobenzoate <=> Dihydropteroate + H2O (R03066, EC 2.5.1.15). Catalysed by dihydropteroate synthase: folP (PSEEN0788).
7) From the product of step 5: 6-Hydroxymethyl-7,8-dihydropterin diphosphate => Dihydropteroate. 6-Hydroxymethyl-7,8-dihydropterin diphosphate + 4-Aminobenzoate <=> Diphosphate + Dihydropteroate (R03067, EC 2.5.1.15). Catalysed by dihydropteroate synthase: folP.
8) Dihydropteroate => Dihydrofolate. ATP + Dihydropteroate + L-Glutamate <=> ADP + Orthophosphate + Dihydrofolate (R02237, EC 6.3.2.12, 6.3.2.17). Catalysed by dihydrofolate synthase / folylpolyglutamate synthase: folC (PSEEN1692).
9) Dihydrofolate <=> Tetrahydrofolate. Tetrahydrofolate + NAD+ <=> Dihydrofolate + NADH + H+ (R00936, EC 1.5.1.3). Catalysed by dihydrofolate reductase: folA (PSEEN0273). Alternatively: Tetrahydrofolate + NADP+ <=> Dihydrofolate + NADPH + H+ (R00939, EC 1.5.1.3). Catalysed by dihydrofolate reductase: folA.

## Reaction sequence 19 (genes listed for only part of it)
1) Sulfur-carrier protein => Adenylyl-[sulfur-carrier protein]. Reaction R07459. No gene is listed for this step.
2) Adenylyl-[sulfur-carrier protein] => Thiocarboxy-[sulfur-carrier protein]. [Enzyme]-S-sulfanylcysteine + Adenylyl-[sulfur-carrier protein] + Reduced acceptor <=> AMP + Thiocarboxy-[sulfur-carrier protein] + [Enzyme]-cysteine + Acceptor (R07461, EC 2.8.1.4). Catalysed by tRNA uracil 4-sulfurtransferase: thiI (PSEEN0391).
3) New starting compound: Glycine => Iminoglycine. Glycine + Oxygen <=> Iminoglycine + Hydrogen peroxide (R07463, EC 1.4.3.19). Catalysed by glycine oxidase: PSEEN4683.
4) 1-Deoxy-D-xylulose 5-phosphate + Iminoglycine + Thiocarboxy-[sulfur-carrier protein] => 2-[(2R,5Z)-2-Carboxy-4-methylthiazol-5(2H)-ylidene]ethyl phosphate. 1-Deoxy-D-xylulose 5-phosphate + Iminoglycine + Thiocarboxy-[sulfur-carrier protein] <=> 2-[(2R,5Z)-2-Carboxy-4-methylthiazol-5(2H)-ylidene]ethyl phosphate + Sulfur-carrier protein + 2 H2O (R10247, EC 2.8.1.10). Catalysed by thiazole synthase: PSEEN0307.
5) 2-[(2R,5Z)-2-Carboxy-4-methylthiazol-5(2H)-ylidene]ethyl phosphate => 2-(2-Carboxy-4-methylthiazol-5-yl)ethyl phosphate. Reaction R09977. No gene is listed for this step.
6) New starting compound: Aminoimidazole ribotide => 4-Amino-2-methyl-5-(phosphooxymethyl)pyrimidine. Aminoimidazole ribotide + S-Adenosyl-L-methionine <=> 4-Amino-2-methyl-5-(phosphooxymethyl)pyrimidine + 5'-Deoxyadenosine + L-Methionine + Formate + CO (R03472, EC 4.1.99.17). Catalysed by phosphomethylpyrimidine synthase: thiC (PSEEN4977).
7) 4-Amino-2-methyl-5-(phosphooxymethyl)pyrimidine => 4-Amino-5-hydroxymethyl-2-methylpyrimidine diphosphate. ATP + 4-Amino-2-methyl-5-(phosphooxymethyl)pyrimidine <=> ADP + 4-Amino-5-hydroxymethyl-2-methylpyrimidine diphosphate (R04509, EC 2.7.4.7). Catalysed by hydroxymethylpyrimidine/phosphomethylpyrimidine kinase: thiD (PSEEN4802).
8) 4-Amino-5-hydroxymethyl-2-methylpyrimidine diphosphate + 2-(2-Carboxy-4-methylthiazol-5-yl)ethyl phosphate => Thiamin monophosphate. 4-Amino-5-hydroxymethyl-2-methylpyrimidine diphosphate + 2-(2-Carboxy-4-methylthiazol-5-yl)ethyl phosphate <=> Thiamin monophosphate + Diphosphate + CO2 (R10712, EC 2.5.1.3). Catalysed by thiamine-phosphate pyrophosphorylase: thiE (PSEEN4803).
9) Thiamin monophosphate => Thiamin diphosphate. ATP + Thiamin monophosphate <=> ADP + Thiamin diphosphate (R00617, EC 2.7.4.16). Catalysed by thiamine-monophosphate kinase: thiL (PSEEN0593).

## Reaction sequence 20
1) L-Glutamine => Carbamoyl phosphate. 2 ATP + L-Glutamine + HCO3- + H2O <=> 2 ADP + Orthophosphate + L-Glutamate + Carbamoyl phosphate (R00575, EC 6.3.5.5). Catalysed by carbamoyl-phosphate synthase large subunit: PSEEN0256, carB (PSEEN0782); carbamoyl-phosphate synthase small subunit: carA (PSEEN0781).
2) Carbamoyl phosphate => N-Carbamoyl-L-aspartate. Carbamoyl phosphate + L-Aspartate <=> Orthophosphate + N-Carbamoyl-L-aspartate (R01397, EC 2.1.3.2). Catalysed by aspartate carbamoyltransferase catalytic subunit: pyrB (PSEEN5061).
3) N-Carbamoyl-L-aspartate => (S)-Dihydroorotate. (S)-Dihydroorotate + H2O <=> N-Carbamoyl-L-aspartate (R01993, EC 3.5.2.3). Catalysed by dihydroorotase: pyrC (PSEEN1208), PSEEN3119, pyrC' (PSEEN5062).
4) (S)-Dihydroorotate => Orotate. (S)-Dihydroorotate + Quinone <=> Orotate + Hydroquinone (R01868, EC 1.3.5.2). Catalysed by dihydroorotate dehydrogenase: pyrD (PSEEN1755).
5) Orotate + 5-Phospho-alpha-D-ribose 1-diphosphate => Orotidine 5'-phosphate. Orotidine 5'-phosphate + Diphosphate <=> Orotate + 5-Phospho-alpha-D-ribose 1-diphosphate (R01870, EC 2.4.2.10). Catalysed by orotate phosphoribosyltransferase: pyrE (PSEEN5436).
6) Orotidine 5'-phosphate => UMP. Orotidine 5'-phosphate <=> UMP + CO2 (R00965, EC 4.1.1.23). Catalysed by orotidine-5'-phosphate decarboxylase: pyrF (PSEEN1510).

## Reaction sequence 21 (genes listed for only part of it)
1) L-Valine <=> 3-Methyl-2-oxobutanoic acid. L-Valine + 2-Oxoglutarate <=> 3-Methyl-2-oxobutanoic acid + L-Glutamate (R01214, EC 2.6.1.42). Catalysed by branched-chain amino acid aminotransferase: ilvE (PSEEN2090).
2) 3-Methyl-2-oxobutanoic acid => 2-Dehydropantoate. 5,10-Methylenetetrahydrofolate + 3-Methyl-2-oxobutanoic acid + H2O <=> Tetrahydrofolate + 2-Dehydropantoate (R01226, EC 2.1.2.11). Catalysed by 3-methyl-2-oxobutanoate hydroxymethyltransferase: panB-2 (PSEEN2896), panB (PSEEN4735).
3) 2-Dehydropantoate => (R)-Pantoate. (R)-Pantoate + NADP+ <=> 2-Dehydropantoate + NADPH + H+ (R02472, EC 1.1.1.169). Catalysed by 2-dehydropantoate 2-reductase: PSEEN1893, panE (PSEEN4470).
4) New starting compound: L-Aspartate => beta-Alanine. Reaction R00489. No gene is listed for this step.
5) (R)-Pantoate + beta-Alanine => Pantothenate. ATP + (R)-Pantoate + beta-Alanine <=> AMP + Diphosphate + Pantothenate (R02473, EC 6.3.2.1). Catalysed by pantoate--beta-alanine ligase: panC (PSEEN4736).

## Reaction sequence 22 (genes listed for only part of it)
1) Tetrahydrofolate => 5,10-Methylenetetrahydrofolate. 5,10-Methylenetetrahydrofolate + Glycine + H2O <=> Tetrahydrofolate + L-Serine (R00945, EC 2.1.2.1). Catalysed by glycine hydroxymethyltransferase: glyA-1 (PSEEN0806), glyA-3 (PSEEN3863), glyA-2 (PSEEN5162).
2) 5,10-Methylenetetrahydrofolate <=> 5,10-Methenyltetrahydrofolate. 5,10-Methylenetetrahydrofolate + NADP+ <=> 5,10-Methenyltetrahydrofolate + NADPH (R01220, EC 1.5.1.5). Catalysed by methylenetetrahydrofolate dehydrogenase (NADP+) / methenyltetrahydrofolate cyclohydrolase: folD (PSEEN1862).
3) 5,10-Methenyltetrahydrofolate <=> 10-Formyltetrahydrofolate. 5,10-Methenyltetrahydrofolate + H2O <=> 10-Formyltetrahydrofolate + H+ (R01655, EC 3.5.4.9). Catalysed by methylenetetrahydrofolate dehydrogenase (NADP+) / methenyltetrahydrofolate cyclohydrolase: folD.
4) 10-Formyltetrahydrofolate => Tetrahydrofolate. Reaction R00943. No gene is listed for this step.

## Further reactions
* Demethylmenaquinol => Menaquinol. Demethylmenaquinol + S-Adenosyl-L-methionine <=> Menaquinol + S-Adenosyl-L-homocysteine (R09736, EC 2.1.1.163). Catalysed by demethylmenaquinone methyltransferase / 2-methoxy-6-polyprenyl-1,4-benzoquinol methylase: ubiE.
* Coproporphyrin III => Fe-coproporphyrin III. Fe-coproporphyrin III + 2 H+ <=> Coproporphyrin III + Fe2+ (R11329, EC 4.99.1.9). Catalysed by protoporphyrin/coproporphyrin ferrochelatase: hemH.
* D-Glucose 1-phosphate => UDP-glucose. UTP + D-Glucose 1-phosphate <=> Diphosphate + UDP-glucose (R00289, EC 2.7.7.9). Catalysed by UTP--glucose-1-phosphate uridylyltransferase: galU (PSEEN2294).
* UDP-glucose => UDP-glucuronate. UDP-glucose + H2O + 2 NAD+ <=> UDP-glucuronate + 2 NADH + 2 H+ (R00286, EC 1.1.1.22). Catalysed by UDPglucose 6-dehydrogenase: PSEEN3359.
* 3-Aminopropanal => beta-Alanine. 3-Aminopropanal + NAD+ + H2O <=> beta-Alanine + NADH + H+ (R00904, EC 1.2.1.3). Catalysed by aldehyde dehydrogenase (NAD+): PSEEN2586.
* 8-Amino-7-(carboxyamino)nonanoate => Dethiobiotin. 8-Amino-7-(carboxyamino)nonanoate + ATP <=> Dethiobiotin + ADP + Orthophosphate (R12934, EC 6.3.3.3). Catalysed by dethiobiotin synthetase: bioD.
* Chorismate => 4-Amino-4-deoxychorismate. Chorismate + L-Glutamine <=> 4-Amino-4-deoxychorismate + L-Glutamate (R01716, EC 2.6.1.85). Catalysed by para-aminobenzoate synthetase component I: PSEEN1897.
* 4-Amino-4-deoxychorismate => 4-Aminobenzoate. 4-Amino-4-deoxychorismate <=> 4-Aminobenzoate + Pyruvate (R05553, EC 4.1.3.38). Catalysed by 4-amino-4-deoxychorismate lyase: PSEEN1622.
* Phylloquinone => Phylloquinol. Phylloquinone + NADH + H+ <=> Phylloquinol + NAD+ (R03816, EC 1.6.5.2). Catalysed by NAD(P)H dehydrogenase (quinone): PSEEN2157, PSEEN2559, PSEEN3245; NAD(P)H dehydrogenase (quinone): PSEEN1353.
* Heme => Heme O. Heme + H2O + trans,trans-Farnesyl diphosphate <=> Heme O + Diphosphate (R07411, EC 2.5.1.141). Catalysed by heme o synthase: PSEEN0064, cyoE (PSEEN0960).
* Heme O => Heme A. Heme O + H2O + 2 Acceptor <=> Heme A + 2 Reduced acceptor (R07412, EC 1.17.99.9). Catalysed by heme a synthase: PSEEN0063.
* GTP => 7,8-Dihydroneopterin 3'-triphosphate. GTP + H2O <=> 7,8-Dihydroneopterin 3'-triphosphate + Formate (R00424, EC 3.5.4.16). Catalysed by GTP cyclohydrolase IA: folE2 (PSEEN1521), PSEEN2519; GTP cyclohydrolase IB: PSEEN5515.
* 7,8-Dihydroneopterin 3'-triphosphate => 6-Pyruvoyltetrahydropterin. 7,8-Dihydroneopterin 3'-triphosphate <=> 6-Pyruvoyltetrahydropterin + Triphosphate (R04286, EC 4.2.3.12). Catalysed by 6-pyruvoyltetrahydropterin/6-carboxytetrahydropterin synthase: PSEEN1910, PSEEN2520.
* 4-Methyl-5-(2-phosphooxyethyl)thiazole + 4-Amino-5-hydroxymethyl-2-methylpyrimidine diphosphate => Thiamin monophosphate. 4-Amino-5-hydroxymethyl-2-methylpyrimidine diphosphate + 4-Methyl-5-(2-phosphooxyethyl)thiazole <=> Diphosphate + Thiamin monophosphate (R03223, EC 2.5.1.3). Catalysed by thiamine-phosphate pyrophosphorylase: thiE.
* Menaquinone => Menaquinol. Menaquinone + H+ + NADH <=> Menaquinol + NAD+ (R02964, EC 1.6.5.2). Catalysed by NAD(P)H dehydrogenase (quinone): PSEEN2157, PSEEN2559, PSEEN3245; NAD(P)H dehydrogenase (quinone): PSEEN1353.
* NAD+ => NADP+. ATP + NAD+ <=> ADP + NADP+ (R00104, EC 2.7.1.23). Catalysed by NAD+ kinase: PSEEN1708.
* Dihydrofolate <=> Folate. Dihydrofolate + NAD+ <=> Folate + NADH + H+ (R02235, EC 1.5.1.3). Catalysed by dihydrofolate reductase: folA.
* Folate => Tetrahydrofolate. Tetrahydrofolate + 2 NAD+ <=> Folate + 2 NADH + 2 H+ (R00937, EC 1.5.1.3). Catalysed by dihydrofolate reductase: folA.
* Tetrahydrofolate <=> THF-L-glutamate. ATP + Tetrahydrofolate + L-Glutamate <=> ADP + Orthophosphate + THF-L-glutamate (R00942, EC 6.3.2.17). Catalysed by dihydrofolate synthase / folylpolyglutamate synthase: folC.
* Folate => Tetrahydrofolate. Tetrahydrofolate + 2 NADP+ <=> Folate + 2 NADPH + 2 H+ (R00940, EC 1.5.1.3). Catalysed by dihydrofolate reductase: folA.
* Dihydrofolate <=> Folate. Dihydrofolate + NADP+ <=> Folate + NADPH + H+ (R02236, EC 1.5.1.3). Catalysed by dihydrofolate reductase: folA.
* UDP-glucuronate <=> UDP-D-galacturonate (R01385, EC 5.1.3.6). Catalysed by UDP-glucuronate 4-epimerase: PSEEN3360.
* 4-Amino-5-hydroxymethyl-2-methylpyrimidine => 4-Amino-2-methyl-5-(phosphooxymethyl)pyrimidine. ATP + 4-Amino-5-hydroxymethyl-2-methylpyrimidine <=> ADP + 4-Amino-2-methyl-5-(phosphooxymethyl)pyrimidine (R03471, EC 2.7.1.49). Catalysed by hydroxymethylpyrimidine/phosphomethylpyrimidine kinase: thiD.
* Enzyme N6-(dihydrolipoyl)lysine <=> Enzyme N6-(lipoyl)lysine. Enzyme N6-(dihydrolipoyl)lysine + NAD+ <=> Enzyme N6-(lipoyl)lysine + NADH + H+ (R07618, EC 1.8.1.4). Catalysed by dihydrolipoyl dehydrogenase: lpd (PSEEN3638), lpdV (PSEEN3856), lpd3 (PSEEN5519).
* Pyridoxal <=> Pyridoxal phosphate. ATP + Pyridoxal <=> ADP + Pyridoxal phosphate (R00174, EC 2.7.1.35). Catalysed by pyridoxine kinase: pdxY (PSEEN5509).
* L-Methionine => S-Adenosyl-L-methionine. Orthophosphate + Diphosphate + S-Adenosyl-L-methionine <=> ATP + L-Methionine + H2O (R00177, EC 2.5.1.6). Catalysed by S-adenosylmethionine synthetase: metK (PSEEN5026).
* Nicotinamide => Nicotinate. Nicotinamide + H2O <=> Nicotinate + Ammonia (R01268, EC 3.5.1.19). Catalysed by nicotinamidase/pyrazinamidase: PSEEN2059.
* Nicotinate => Nicotinate D-ribonucleotide. Nicotinate D-ribonucleotide + Diphosphate + ADP + Orthophosphate <=> Nicotinate + 5-Phospho-alpha-D-ribose 1-diphosphate + ATP + H2O + H+ (R01724, EC 6.3.4.21). Catalysed by nicotinate phosphoribosyltransferase: pncB-2 (PSEEN2058), pncB-1 (PSEEN4919).
* Cob(I)alamin => Cobamide coenzyme. ATP + Cob(I)alamin <=> Triphosphate + Cobamide coenzyme (R01492, EC 2.5.1.17). Catalysed by cob(I)alamin adenosyltransferase: PSEEN4473; cob(I)alamin adenosyltransferase: PSEEN1378.
* Pyridoxine <=> Pyridoxine phosphate. ATP + Pyridoxine <=> ADP + Pyridoxine phosphate (R01909, EC 2.7.1.35). Catalysed by pyridoxine kinase: pdxY.
* 3-(4-Hydroxyphenyl)pyruvate => Homogentisate. 3-(4-Hydroxyphenyl)pyruvate + Oxygen <=> Homogentisate + CO2 (R02521, EC 1.13.11.27). Catalysed by 4-hydroxyphenylpyruvate dioxygenase: hpd (PSEEN3054).
* L-Cysteine => [Enzyme]-S-sulfanylcysteine. [Enzyme]-cysteine + L-Cysteine <=> [Enzyme]-S-sulfanylcysteine + L-Alanine (R07460, EC 2.8.1.7). Catalysed by cysteine desulfurase: iscS-1 (PSEEN1010), iscS-2 (PSEEN3349).
* Reduced FMN => Dimethylbenzimidazole. Reduced FMN + Oxygen <=> Dimethylbenzimidazole + D-Erythrose 4-phosphate + H2O (R09083, EC 1.13.11.79). Catalysed by 5,6-dimethylbenzimidazole synthase: putative nitroreductase (PSEEN1380).
* 7,8-Dihydrobiopterin => Tetrahydrobiopterin. Tetrahydrobiopterin + NADP+ <=> 7,8-Dihydrobiopterin + NADPH + H+ (R11765, EC 1.5.1.3). Catalysed by dihydrofolate reductase: folA.
* THF-polyglutamate <=> THF-polyglutamate. ATP + THF-polyglutamate(n) + L-Glutamate <=> ADP + Orthophosphate + THF-polyglutamate(n+1) (R04241, EC 6.3.2.17). Catalysed by dihydrofolate synthase / folylpolyglutamate synthase: folC.

Name of this pathway: Biosynthesis of cofactors - Pseudomonas entomophila
KEGG pathway pen01240

## Modules complete in this genome
* Riboflavin biosynthesis, plants and bacteria, GTP => riboflavin/FMN/FAD (M00125)
* Adenine ribonucleotide biosynthesis, IMP => ADP,ATP (M00049)
* Pyrimidine ribonucleotide biosynthesis, UMP => UDP/UTP,CDP/CTP (M00052)
* NAD biosynthesis, aspartate => quinolinate => NAD (M00115)
* Ubiquinone biosynthesis, prokaryotes, chorismate (+ polyprenyl-PP) => ubiquinol (M00117)
* Glutathione biosynthesis, glutamate => glutathione (M00118)
* Coenzyme A biosynthesis, pantothenate => CoA (M00120)
* Heme biosynthesis, plants and bacteria, glutamate => heme (M00121)
* Cobalamin biosynthesis, cobyrinate a,c-diamide => cobalamin (M00122)
* Biotin biosynthesis, pimeloyl-ACP/CoA => biotin (M00123)
* Pyridoxal phosphate biosynthesis, erythrose-4P => pyridoxal-P (M00124)
* Siroheme biosynthesis, glutamyl-tRNA => siroheme (M00846)
* Lipoic acid biosynthesis, plants and bacteria, octanoyl-ACP => dihydrolipoyl-E2/H (M00881)
* Molybdenum cofactor biosynthesis, GTP => molybdenum cofactor (M00880)
